Selenocompound metabolism in an organism or community that the file does not name
Subsystem of 1496.3127.PATRIC.KEGGprot.bhi (csbl/cdifficile_diet_interactions), a genome-scale metabolic model of an organism or community that the file does not name. It holds 8 reactions and 27 genes.
The model file names no subsystems; reactions are grouped by the subsystem or pathway that their identifiers have in BiGG, VMH, KEGG or MetaCyc, so a group may be only a fragment of its pathway.
Gene identifiers with a prefix, such as age:AA314_06455, appear to be sequence matches in KEGG and can belong to other species.

1. ATP:selenate adenylyltransferase, EC 2.7.7.4
   Selenate + ATP <=> PPi + Adenylylselenate  (cytosol)
   Genes: age:AA314_06455 or dvn:HQ394_03370 or cace:CACET_c13400 or siw:GH266_22410 or ebi:EbC_35320 or azz:DEW08_13305

2. Hydrogen selenide:NADP+ oxidoreductase, EC 1.8.1.-, 1.8.1.9
   3 NADPH + Selenite + 4 H+ <=> 3 NADP + Selenide + 3 H2O  (cytosol)
   Genes: pdc:CDIF630_01876 or chy:CHY_0560 or cdf:CD630_23560 or mkr:MKOR_10210 or cdf:CD630_21170 or mcht:MCHIJ_41150

3. Selenide,Water Dikinase, EC 2.7.9.3
   H2O + ATP + Selenide <=> Selenophosphate + Phosphate + AMP + H+  (cytosol)
   Genes: cdc:CD196_2341

4. Selenocysteine synthase, EC 2.9.1.1
   L-Seryl-tRNA(Sec) + Selenophosphate <=> L-Selenocysteinyl-tRNA(Sec) + Phosphate + 2 H+  (cytosol)
   Genes: cdc:CD196_2340 or cdc:CD196_3455

5. methaneselenol:NADP+ oxidoreductase, EC 1.8.1.9
   Methylselenic acid + 2 NADPH + 3 H+ <=> Methaneselenol + 2 H2O + 2 NADP  (cytosol)
   Genes: pdc:CDIF630_01876 or chy:CHY_0560 or cdf:CD630_23560 or mkr:MKOR_10210 or cdf:CD630_21170 or mcht:MCHIJ_41150

6. Selenomethionine methanethiol-lyase (deaminating), EC 4.4.1.1, 4.4.1.11
   Selenomethionine + H2O <=> Methaneselenol + NH3 + 2-Oxobutyrate  (cytosol)
   Genes: cdc:CD196_3369 or cdf:CD630_35770 or cbi:CLJ_B0032

7. Selenocystathionine L-homocysteine-lyase (deaminating), EC 4.4.1.8
   Selenocystathionine + H2O <=> NH3 + Pyruvate + Selenohomocysteine  (cytosol)
   Genes: cdc:CD196_2330 or cdc:CD196_3217 or cdc:CD196_2575 or fpe:Ferpe_0257 or cdc:CD196_2537 or cdc:CD196_1806 or cdc:CD196_2817

8. 5-methyltetrahydropteroyltri-L-glutamate:L-selenohomocysteine Se-methyltransferase, EC 2.1.1.13, 2.1.1.14
   5-Methyltetrahydropteroyltri-L-glutamate + Selenohomocysteine <=> Tetrahydropteroyltri-L-glutamate + Selenomethionine  (cytosol)
   Genes: eel:EUBELI_01383 or cdc:CD196_3388

Genes: age:AA314_06455, dvn:HQ394_03370, cace:CACET_c13400, siw:GH266_22410, ebi:EbC_35320, azz:DEW08_13305, pdc:CDIF630_01876, chy:CHY_0560, cdf:CD630_23560, mkr:MKOR_10210, cdf:CD630_21170, mcht:MCHIJ_41150, eel:EUBELI_01383, cdc:CD196_3388, cdc:CD196_2330, cdc:CD196_3217, cdc:CD196_2575, fpe:Ferpe_0257, cdc:CD196_2537, cdc:CD196_1806, cdc:CD196_2817, cdc:CD196_2341, cdc:CD196_3369, cdf:CD630_35770, cbi:CLJ_B0032, cdc:CD196_2340, cdc:CD196_3455